One subsystem of Muricomes_sp000509105_MODEL (pavan-kumar-s/community_modelling), a genome-scale metabolic model of an organism or community that the file does not name: 4 reactions and 8 genes.
The model file names no subsystems; reactions are grouped by the subsystem or pathway that their identifiers have in BiGG, VMH, KEGG or MetaCyc, so a group may be only a fragment of its pathway.

1. 1-Deoxy-D-xylulose kinase, EC 2.7.1.-
   ATP + 1-Deoxy-D-xylulose -> ADP + H+ + 1-deoxy-D-xylulose5-phosphate  (cytosol)
   Genes: Muricomes_sp000509105.CDS.637 and Muricomes_sp000509105.CDS.700 and Muricomes_sp000509105.CDS.564 and Muricomes_sp000509105.CDS.4514 and Muricomes_sp000509105.CDS.2073 and Muricomes_sp000509105.CDS.4274 and Muricomes_sp000509105.CDS.1343
   Rhea 27991; MetaNetX MNXR97832

2. Cobalt-precorrin-2 C(20)-methyltransferase, EC 2.1.1.151
   S-Adenosyl-L-methionine + 2 H+ + Cobalt-precorrin 2 <-> S-Adenosyl-homocysteine + Cobalt-precorrin 3  (cytosol)
   Genes: Muricomes_sp000509105.CDS.2370
   MetaNetX MNXR96832

3. 2C-methyl-D-erythritol 2,4 cyclodiphosphate dehydratase
   2-C-methyl-D-erythritol2-4-cyclodiphosphate + H+ + NADH -> NAD + H2O + 1-Hydroxy-2-methyl-2-butenyl 4-diphosphate  (cytosol)
   MetaNetX MNXR101448

4. S-adenosylmethione:2-demethylmenaquinone methyltransferase
   S-Adenosyl-L-methionine + 2-Demethylmenaquinone 8 -> H+ + S-Adenosyl-homocysteine + Menaquinone 8  (cytosol)
   MetaNetX MNXR95823

Genes: Muricomes_sp000509105.CDS.637, Muricomes_sp000509105.CDS.700, Muricomes_sp000509105.CDS.564, Muricomes_sp000509105.CDS.4514, Muricomes_sp000509105.CDS.2073, Muricomes_sp000509105.CDS.4274, Muricomes_sp000509105.CDS.1343, Muricomes_sp000509105.CDS.2370

Subsystem: Cofactor and Prosthetic Group Biosynthesis